AGORA2 Escherichia coli P0305260 5: Propanoate metabolism
Organism: Escherichia coli P0305260 5
11 reactions and 13 genes.

1. Acetoacetyl Coenzyme A:Acetate Coa-Transferase (AACOAT), EC 6.2.1.16
   Acetoacetate + ATP + Coenzyme A → Acetoacetyl-CoA + AMP + Diphosphate  (cytosol)
   Genes: ECP03052605_RS09870 and unknown gene
   Rhea 16120; KEGG R01357; MetaNetX MNXR95136

2. Methylmalonyl-CoA mutase (MMM2r), EC 5.4.99.2
   Succinyl-CoA ⇌ (R)-methylmalonyl-CoA(5-)  (cytosol)
   Genes: ECP03052605_RS15610
   MetaNetX MNXR3604

3. 2-Oxobutanoate formate lyase (OBTFL), EC 2.3.1.54
   2-Oxobutanoate + Coenzyme A → Formate + Propanoyl-CoA  (cytosol)
   Genes: (ECP03052605_RS21195 or ECP03052605_RS16695 or ECP03052605_RS04635) or ECP03052605_RS16695
   MetaNetX MNXR3938

4. 2-Methylcitrate Synthase (MCITS), EC 2.3.3.5
   Water + Oxaloacetate + Propanoyl-CoA → 2-methylcitrate(3-) + Coenzyme A + proton  (cytosol)
   Genes: ECP03052605_RS02050
   Rhea 23783; KEGG R00931; MetaNetX MNXR101417

5. 2-methylcitrate dehydratase (MCITD), EC 4.2.1.79
   2-methylcitrate(3-) → (Z)-but-2-ene-1,2,3-tricarboxylate + Water  (cytosol)
   Genes: ECP03052605_RS02055
   MetaNetX MNXR33677

6. 2-methylisocitrate dehydratase (MICITD), EC 4.2.1.99
   (Z)-but-2-ene-1,2,3-tricarboxylate + Water → (2S,3R)-3-hydroxybutane-1,2,3-tricarboxylate  (cytosol)

7. methylisocitrate lyase (MCITL2), EC 4.1.3.30
   (2S,3R)-3-hydroxybutane-1,2,3-tricarboxylate ⇌ Pyruvate + Succinate  (cytosol)
   Genes: ECP03052605_RS02045
   MetaNetX MNXR3442

8. Phosphate acetyltransferase (PTA2), EC 2.3.1.8
   hydrogenphosphate + Propanoyl-CoA → Coenzyme A + Propanoyl phosphate  (cytosol)
   Genes: ECP03052605_RS12650
   MetaNetX MNXR4501

9. Propionate kinase (PPAKr), EC 2.7.2.1
   ADP + Propanoyl phosphate ⇌ ATP + Propionate  (cytosol)
   Genes: (ECP03052605_RS16700 or ECP03052605_RS12645) or ECP03052605_RS16700
   MetaNetX MNXR4375

10. Acetate Coenzyme A Ligase (ADP-Forming) (ACCOAL), EC 6.2.1.13
   ATP + Coenzyme A + Propionate → ADP + hydrogenphosphate + Propanoyl-CoA  (cytosol)
   Genes: ECP03052605_RS21845 and ECP03052605_RS02060
   MetaNetX MNXR95221

11. Acetyl Coenzyme A Synthase (Propionate) (ACS2), EC 6.2.1.17
   ATP + Coenzyme A + Propionate → AMP + Propanoyl-CoA + Diphosphate  (cytosol)
   Genes: ECP03052605_RS02060
   MetaNetX MNXR95222

Genes: ECP03052605_RS09870, ECP03052605_RS21845, ECP03052605_RS02060, ECP03052605_RS02055, ECP03052605_RS02045, ECP03052605_RS02050, ECP03052605_RS15610, ECP03052605_RS21195, ECP03052605_RS16695, ECP03052605_RS04635, ECP03052605_RS16700, ECP03052605_RS12645, ECP03052605_RS12650